Pathway: Nitrogen cycle - Methanobrevibacter arboriphilus
KEGG pathway maro01310
Organism: Methanobrevibacter arboriphilus (Prokaryotes > Archaea > Methanobacteriota > Methanobrevibacter)
Projected from a reference pathway through KEGG orthologs, so not all of it need apply to this organism.
Only part of this genome's gene assignments is listed here.
Class: Pathway map

## Reactions
* Nitrogen => Ammonia. 16 ATP + Nitrogen + 8 Reduced ferredoxin + 8 H+ + 16 H2O <=> 16 Orthophosphate + 16 ADP + 8 Oxidized ferredoxin + 2 Ammonia + Hydrogen (R05185, EC 1.18.6.1). Catalysed by nitrogenase molybdenum-iron protein alpha chain: MarbSA_01830, MarbSA_09030; nitrogenase iron protein NifH: MarbSA_09060; nitrogenase molybdenum-iron protein beta chain: MarbSA_09020.

## Modules complete in this genome
* Nitrogen fixation, nitrogen => ammonia (M00175)
